One subsystem of B_fragilis_HM_709 (behzadk/ParaGEM), a genome-scale metabolic model of an organism or community that the file does not name: 4 reactions and 5 genes.
The model file names no subsystems; reactions are grouped by the subsystem or pathway that their identifiers have in BiGG, VMH, KEGG or MetaCyc, so a group may be only a fragment of its pathway.

1. 2-oxoglutarate synthase (rev), EC 1.2.7.3
   2-Oxoglutarate + CoA + H+ + Oxidized ferredoxin → CO2 + Succinyl-CoA + Reduced ferredoxin  (cytosol)

2. Pyruvate carboxylase, EC 6.4.1.1
   ATP + Bicarbonate + Pyruvate → ADP + H+ + Oxaloacetate + Phosphate  (cytosol)
   Genes: EIK37403_1 or EIK39650_1 or (EIK36648_1 and EIK37402_1)

3. Pyruvate dehydrogenase (dihydrolipoamide dehydrogenase) reversible, EC 1.8.1.4
   NAD+ + Dihydrolipoamide → H+ + NADH + Lipoamide  (cytosol)
   Genes: EIK38040_1

4. Oxoglutarate dehydrogenase (lipoamide), EC 1.2.4.2
   2-Oxoglutarate + H+ + Lipoamide ⇌ CO2 + S Succinyldihydrolipoamide  (cytosol)

Genes: EIK37403_1, EIK39650_1, EIK36648_1, EIK37402_1, EIK38040_1

Subsystem: TCA cycle